Arginine and proline metabolism in Escherichia coli O157 H str H 2687
Subsystem of AGORA2 Escherichia coli O157 H str H 2687, a genome-scale metabolic model of Escherichia coli O157 H str H 2687, version 2.01. It holds 35 reactions and 29 genes.

- 5-Deoxyadenosine + Water → 5-deoxyribose + Adenine in the cytosol. 5-deoxyadenosine nuclosidase, no gene assigned.
- trans-Aconitate + S-Adenosyl-L-methionine → E-3-carboxy-2-pentenedioate 6-methyl ester + S-Adenosyl-L-homocysteine in the cytosol. Trans-aconitate methyltransferase (EC 2.1.1.144), encoded by ECO2687_RS00200.
- N(2)-acetyl-L-ornithine + 2-Oxoglutarate ⇌ 2-acetamido-5-oxopentanoate + L-glutamate in the cytosol. acetylornithine transaminase (EC 2.6.1.11), encoded by 926028.3.2900_7.peg.
- ATP + L-glutamate → ADP + L-Glutamate 5-phosphate in the cytosol. glutamate 5-kinase (EC 2.7.2.11), encoded by 926028.3.3767.peg.
- L-Glutamate 5-phosphate + proton + Nicotinamide adenine dinucleotide phosphate - reduced ⇌ L-Glutamate 5-semialdehyde + Nicotinamide adenine dinucleotide phosphate + hydrogenphosphate in the cytosol. Glutamate-5-semialdehyde dehydrogenase, reversible (EC 1.2.1.41), encoded by ECO2687_RS05650.
- N(2)-acetyl-L-ornithine + L-glutamate ⇌ N-acetyl-L-glutamate(2-) + Ornithine in the cytosol. ornithine transacetylase (EC 2.3.1.35), encoded by 926028.3.2899.peg.
- N-acetyl-L-glutamate(2-) + ATP → N-acetyl-L-gamma-glutamyl phosphate(3-) + ADP in the cytosol. acetylglutamate kinase (EC 2.7.2.8), encoded by ECO2687_RS09745.
- S-Adenosyl-L-methionine + proton → S-Adenosylmethioninamine + Carbon dioxide in the cytosol. Adenosylmethionine Decarboxylase (EC 4.1.1.50), encoded by ECO2687_RS22940.
- Allophanate + Water + 3 proton → 2 Carbon dioxide + 2 Ammonium in the cytosol. allophanate hydrolase (EC 3.5.1.54), encoded by ECO2687_RS04915 and ECO2687_RS04910.
- 4-Guanidinobutanamide + Water → 4-Guanidinobutanoate + Ammonium in the cytosol. amidase (EC 3.5.1.4), encoded by ECO2687_RS05890.
- Water + 2-Phenylacetamide → Ammonium + phenylacetate in the cytosol. amidase (EC 3.5.1.4), encoded by ECO2687_RS05890.
- Acetamide + Water → Acetate + Ammonium in the cytosol. amidase (EC 3.5.1.4), encoded by ECO2687_RS05890.
- Acrylamide + Water → acrylate + Ammonium in the cytosol. amidase (EC 3.5.1.4), encoded by ECO2687_RS05890.
- L-arginine + proton → agmatinium(2+) + Carbon dioxide in the cytosol. arginine decarboxylase (EC 4.1.1.19), encoded by ECO2687_RS08890 or ECO2687_RS15205.
- agmatinium(2+) + Water → Putrescine + Urea in the cytosol. agmatinase (EC 3.5.3.11), encoded by ECO2687_RS15215.
- 2-Oxoglutarate + Putrescine → 4-Aminobutanal + L-glutamate in the cytosol. Putrescine Transaminase (EC 2.6.1.29), encoded by ECO2687_RS14540.
- L-arginine + Succinyl-CoA → Coenzyme A + proton + N2-Succinyl-L-arginine in the cytosol. Arginine succinyltransferase (EC 2.3.1.109), encoded by ECO2687_RS21385.
- 2 Water + 2 proton + N2-Succinyl-L-arginine → Carbon dioxide + 2 Ammonium + N2-Succinyl-L-ornithine in the cytosol. Succinylarginine dihydrolase (EC 2.6.1.69), encoded by ECO2687_RS21395.
- 2-Oxoglutarate + N2-Succinyl-L-ornithine → L-glutamate + N2-Succinyl-L-glutamate 5-semialdehyde in the cytosol. Succinylornithine transaminase (EC 2.6.1.81), encoded by ECO2687_RS21380.
- Water + Nicotinamide adenine dinucleotide + N2-Succinyl-L-glutamate 5-semialdehyde → 2 proton + Nicotinamide adenine dinucleotide - reduced + N2-Succinyl-L-glutamate in the cytosol. Succinylglutamic semialdehyde dehydrogenase (EC 1.2.1.71), encoded by ECO2687_RS21390.
- Water + N2-Succinyl-L-glutamate → L-glutamate + Succinate in the cytosol. Succinylglutamate desuccinylase (EC 3.5.1.96), encoded by ECO2687_RS21400.
- ATP + Carbon dioxide + Ammonium → ADP + Carbamoyl phosphate + 2 proton in the cytosol. Carbamate kinase, encoded by ECO2687_RS07355 or ECO2687_RS06075.
- 2-Oxoglutarate + erythro-4-hydroxy-L-glutamate(1-) → 4-hydroxy-2-oxoglutarate(2-) + L-glutamate in the cytosol. L-Erythro-4-Hydroxyglutamate:2-Oxoglutarate Aminotransferase (EC 2.6.1.1), encoded by ECO2687_RS03520.
- 4-hydroxy-2-oxoglutarate(2-) ⇌ glyoxylate + Pyruvate in the cytosol. 2-dehydro-3-deoxy-phosphogluconate aldolase (EC 4.1.2.14), encoded by ECO2687_RS20870 and ECO2687_RS20870.
- gamma-glutamyl-gamma-butyraldehyde + Water + Nicotinamide adenine dinucleotide phosphate ⇌ gamma-glutamyl-gamma aminobutyric acid + 2 proton + Nicotinamide adenine dinucleotide phosphate - reduced in the cytosol. gamma-glutamyl-gamma aminobutyric acid dehydrogenase (EC 1.2.1.-), encoded by ECO2687_RS01325.
- gamma-glutamyl-gamma-butyraldehyde + Water + Nicotinamide adenine dinucleotide ⇌ gamma-glutamyl-gamma aminobutyric acid + 2 proton + Nicotinamide adenine dinucleotide - reduced in the cytosol. Gamma-glutamyl-gamma aminobutyric acid dehydrogenase, NAD (EC 1.2.1.-), encoded by ECO2687_RS01325.
- 5-Methylthioadenosine + Water → 5-Methylthio-D-ribose + Adenine in the cytosol. methylthioadenosine nucleosidase (EC 3.2.2.16), encoded by ECO2687_RS22745 and ECO2687_RS22745.
- Nicotinamide adenine dinucleotide phosphate + L-proline ⇌ 1-Pyrroline-5-carboxylate + 2 proton + Nicotinamide adenine dinucleotide phosphate - reduced in the cytosol. L-ProlineNADP+ 5-oxidoreductase (EC 1.5.1.2), encoded by ECO2687_RS06950.
- Nicotinamide adenine dinucleotide + L-proline → 1-Pyrroline-5-carboxylate + 2 proton + Nicotinamide adenine dinucleotide - reduced in the cytosol. L-ProlineNAD+ 5-Oxidoreductase (EC 1.5.1.2, 1.5.99.8), encoded by ECO2687_RS06950.
- Flavin adenine dinucleotide oxidized + L-proline → 1-Pyrroline-5-carboxylate + Flavin adenine dinucleotide reduced + proton in the cytosol. Proline Dehydrogenase (EC 1.5.-.-, 1.5.99.8), encoded by ECO2687_RS03090.
- trans-4-hydroxy-L-proline + Flavin adenine dinucleotide oxidized ⇌ L-1-Pyrroline-3-hydroxy-5-carboxylate + Flavin adenine dinucleotide reduced + proton in the cytosol. Proline dehydrogenase (trans-4-Hydroxy-L-proline) (EC 1.5.99.8), encoded by ECO2687_RS03090.
- Glutathionylspermidine + Water → Reduced glutathione + Spermidine in the cytosol. Glutathionylspermidine amidase (EC 3.5.1.78), encoded by ECO2687_RS14930.
- ATP + Reduced glutathione + Spermidine → ADP + Glutathionylspermidine + proton + hydrogenphosphate in the cytosol. Glutathionylspermidine synthetase (EC 6.3.1.8), encoded by ECO2687_RS14930.
- Acetyl-CoA + Spermidine → N(1)-acetylspermidinium(2+) + Coenzyme A + proton in the cytosol. Spermidine acetyltransferase (EC 2.3.1.57), encoded by ECO2687_RS22395.
- Acetyl-CoA + Spermidine → Coenzyme A + proton + N(8)-acetylspermidinium(2+) in the cytosol. Spermidine acetyltransferase (N8) (EC 2.3.1.57, 2.6.1.29), encoded by ECO2687_RS22395.

Genes: ECO2687_RS09745, ECO2687_RS00200, 926028.3.2900_7.peg, ECO2687_RS22940, ECO2687_RS15215, ECO2687_RS04915, ECO2687_RS04910, ECO2687_RS05890, ECO2687_RS08890, ECO2687_RS15205, ECO2687_RS21385, ECO2687_RS07355, ECO2687_RS06075, ECO2687_RS20870, ECO2687_RS03520, ECO2687_RS05650, ECO2687_RS01325, 926028.3.3767.peg, ECO2687_RS14930, ECO2687_RS22745, 926028.3.2899.peg, ECO2687_RS06950, ECO2687_RS03090, ECO2687_RS14540, ECO2687_RS21395, ECO2687_RS21400, ECO2687_RS21390, ECO2687_RS21380, ECO2687_RS22395